Leucine Degradation and HMG-CoA Metabolism in Leptospira interrogans serovar Lai str. 56601
Subsystem of Leptospira interrogans serovar Lai str. 56601 SEED model (ModelSEED/ProjectNotebooks), a genome-scale metabolic model of Leptospira interrogans serovar Lai str. 56601. It holds 5 reactions and 7 genes.

1. L-Leucine:2-oxoglutarate aminotransferase, EC 2.6.1.6
   2-Oxoglutarate + L-Leucine <-> L-Glutamate + 4MOP  (cytosol)
   Genes: peg.4359

2. (S)-3-Hydroxy-3-methylglutaryl-CoA acetoacetate-lyase, EC 4.1.3.4
   HMG-CoA <-> Acetyl-CoA + Acetoacetate  (cytosol)
   Genes: peg.845

3. Acetoacetate:CoA ligase (AMP-forming), EC 6.2.1.16
   ATP + CoA + H+ + Acetoacetate -> PPi + AMP + Acetoacetyl-CoA  (cytosol)
   Genes: peg.1173

4. 3-Methylbutanoyl-CoA:(acceptor) 2,3-oxidoreductase, EC 1.3.99.3
   FAD + Isovaleryl-CoA <-> FADH2 + Dimethylacryloyl-CoA  (cytosol)
   Genes: (peg.3142) or (peg.3626) or (peg.414)

5. 3-Methylcrotonoyl-CoA:carbon-dioxide ligase (ADP-forming), EC 6.4.1.4
   ATP + H2CO3 + Dimethylacryloyl-CoA <-> ADP + Phosphate + H+ + 3-Methylglutaconyl-CoA  (cytosol)
   Genes: peg.3802

Genes: peg.3802, peg.4359, peg.845, peg.3142, peg.3626, peg.414, peg.1173